salvagepathwaysofpurinenucleosidesII(plant) in an organism or community that the file does not name
Subsystem of PlantCoreMetabolism v1.3.0 (cropsinsilico/tissue-specific-FBA-models), a genome-scale metabolic model of an organism or community that the file does not name. It holds 3 reactions and 15 genes.

- AMP + 0.7 H+ + H2O => NH3 + 0.7 aIMP + 0.3 IMP in the cytoplasm. AMP-DEAMINASE-RXN:NIL (EC 3.5.4.6), encoded by Glyma.13G071000 or Glyma.13G071100 or Glyma.08G295700 or Glyma.12G142700 or Glyma.01G119500 or Glyma.03G055900 or Glyma.18G127300.
- 0.7 aIMP + 0.3 IMP + NAD + H2O => NADH + 0.93 XANTHOSINE-5-PHOSPHATE + 1.63 H+ + 0.07 aXANTHOSINE-5-PHOSPHATE in the cytoplasm. IMP-DEHYDROG-RXN:NIL (EC 1.1.1.205), encoded by Glyma.08G164100 or Glyma.15G263100.
- Adenosine + 0.65 ATP + 0.35 aATP => 0.5 ADP + 0.5 aADP + 0.85 H+ + AMP in the cytoplasm. ADENOSINE-KINASE-RXN:Adenosine kinase (EC 2.7.1.20), encoded by Glyma.10G058000 or Glyma.13G144800 or Glyma.03G181900 or Glyma.19G182400 or Glyma.U029400 or Glyma.08G280800.